pkno (Chenmengpin/computational-biology): Pantothenate and CoA Biosynthesis
Organism: an organism or community that the file does not name
6 reactions and 7 genes.

1. dephospho-CoA kinase, apicoplast (DPCOAKc)
   ATP + Dephospho-CoA => ADP + CoenzymeA + H+  (chloroplast)
   Genes: PKNH_1238600

2. acyl-carrier protein synthase (apicoplast) (ACPS1c)
   apoprotein + CoenzymeA => acylcarrierprotein + H+ + Adenosine3,5-bisphosphate  (chloroplast)
   Genes: PKNH_0513000

3. pantothenate kinase (PNTK), EC 2.7.1.33
   ATP + (R)-Pantothenate => D-4-Phosphopantothenate + ADP + H+  (cytosol)
   Genes: PKNH_1337400 or PKNH_0424100

4. phosphopantothenate-cysteine ligase (PPNCL2), EC 6.3.2.5
   D-4-Phosphopantothenate + CTP + L-Cysteine => N-((R)-4-Phosphopantothenoyl)-L-cysteine + CMP + H+ + Diphosphate  (cytosol)
   Genes: PKNH_0310500 or PKNH_0310500

5. phosphopantothenoylcysteine decarboxylase (PPCDC), EC 4.1.1.36
   N-((R)-4-Phosphopantothenoyl)-L-cysteine + H+ => CO2 + Pantetheine4-phosphate  (cytosol)
   Genes: PKNH_0504300

6. pantetheine-phosphate adenylyltransferase (PTPATi), EC 2.7.7.3
   ATP + H+ + Pantetheine4-phosphate => Dephospho-CoA + Diphosphate  (cytosol)
   Genes: PKNH_0103200